Valine, leucine and isoleucine degradation in Porphyromonas gingivalis
Subsystem of 837.83 (emmamglass/PATHGENN), a genome-scale metabolic model of Porphyromonas gingivalis. It holds 11 reactions and 7 genes.
The model file names no subsystems; reactions are grouped by the subsystem or pathway that their identifiers have in BiGG, VMH, KEGG or MetaCyc, so a group may be only a fragment of its pathway.
Gene identifiers with a prefix, such as fsi:Flexsi_0532, appear to be sequence matches in KEGG and can belong to other species.

reaction | equation | compartment | EC | gene rule | PMID
Propionyl-Coa Carboxylase | ATP + Propionyl-CoA + H2CO3 => D-methylmalonyl-CoA + ADP + Phosphate + H+ | cytosol | 6.4.1.3 | fsi:Flexsi_0532 | -
Methylmalonyl-Coa Epimerase | L-methylmalonyl-CoA <=> D-methylmalonyl-CoA | cytosol | 5.1.99.1 | pgi:PG_1613 | -
Valine Transaminase | L-Valine + 2-Oxoglutarate <=> 3-Methyl-2-oxobutanoate + L-Glutamate | cytosol | 2.6.1.42, 2.6.1.6 | pgi:PG_1290 | -
Isoleucine Transaminase | L-Isoleucine + 2-Oxoglutarate <=> 3MOP + L-Glutamate | cytosol | 2.6.1.42 | pgi:PG_1290 | -
BRANCHED-CHAINAMINOTRANSFERLEU-RXN | L-Leucine + 2-Oxoglutarate <=> 4MOP + L-Glutamate | cytosol | 2.6.1.42, 2.6.1.6, 2.6.1.67 | pgi:PG_1290 | -
3-methyl-2-oxobutanoate dehydrogenase, 4-Methyl-2-oxopentanoate transforming | TPP + H+ + 4MOP <=> 3-Methyl-1-hydroxybutyl-TPP + CO2 | cytosol | 1.2.4.4 | sta:STHERM_c19760 | -
3-methyl-2-oxobutanoate dehydrogenase, 3-Methyl-2-oxopentanoate transforming | TPP + H+ + 3MOP <=> 2-Methyl-1-hydroxybutyl-TPP + CO2 | cytosol | 1.2.4.4 | sta:STHERM_c19760 | -
3-methyl-2-oxobutanoate dehydrogenase | TPP + H+ + 3-Methyl-2-oxobutanoate <=> CO2 + 2-Methyl-1-hydroxypropyl-TPP | cytosol | 1.2.4.4 | sta:STHERM_c19760 | -
3-methyl-2-oxobutanoate dehydrogenase, 2-Methyl-1-hydroxypropyl-ThPP transforming | 2-Methyl-1-hydroxypropyl-TPP + Lipoamide <=> TPP + S-(2-Methylpropionyl)-dihydrolipoamide | cytosol | 1.2.4.4 | sta:STHERM_c19760 | -
(R)-Methylmalonyl-Coa Coa-Carbonylmutase | L-methylmalonyl-CoA <=> Succinyl-CoA | cytosol | 5.4.99.2 | pgi:PG_1656 or pgi:PG_1657 | -
Isovaleryl-Coa Dehydrogenase | Isovaleryl-CoA + FAD <=> Dimethylacryloyl-CoA + FADH2 | cytosol | 1.3.8.4, 1.3.99.10, 1.3.99.3 | lbj:LBJ_1648 | -